Alanine and aspartate metabolism in Acinetobacter baumannii Naval 81
Subsystem of AGORA2 Acinetobacter baumannii Naval 81, a genome-scale metabolic model of Acinetobacter baumannii Naval 81, version 2.01. It holds 10 reactions and 19 genes.

reaction | equation | compartment | EC | gene rule | PMID
Alanine Racemase | L-alanine ⇌ D-alanine | cytosol | 5.1.1.1 | 903898.3.757.peg or 903898.3.3727.peg | -
D-alanine--D-alanine ligase (EC 6.3.2.4) | 2 D-alanine + ATP → ADP + D-Alanyl-D-alanine + H+ + phosphate | cytosol | 6.3.2.4 | - | -
D-Amino acid dehydrogenase | D-alanine + FAD + H2O → FADH2 + Ammonium + Pyruvate | cytosol | 1.4.99.1 | ACINNAV81_RS10555 or ACINNAV81_RS18800 | -
ala-L[c]:3-oxopropanoate aminotransferase | 2-methyl-3-oxopropanoate + L-alanine ⇌ (S)-3-aminoisobutyric acid + Pyruvate | cytosol | 2.6.1.18 | ACINNAV81_RS11640 | -
Argininosuccinate Lyase | N(omega)-(L-Arginino)succinate ⇌ L-arginine + Fumarate | cytosol | 4.3.2.1 | 903898.3.1757_25.peg or 903898.3.573_26.peg | -
Argininosuccinate Synthase | L-aspartate + ATP + L-citrulline → AMP + N(omega)-(L-Arginino)succinate + H+ + Diphosphate | cytosol | 6.3.4.5 | 903898.3.2919_23.peg | -
Asparagine Synthase (Glutamine-Hydrolysing) | L-aspartate + ATP + L-glutamine + H2O → AMP + L-asparagine + L-glutamate + H+ + Diphosphate | cytosol | 6.3.5.4 | - | -
L-Asparagine Amidohydrolase / Cyanoamino Acid Metabolism / Nitrogen Metabolism Ec:3.5.1.1 Ec:3.5.1.38 | L-asparagine + H2O → L-aspartate + Ammonium | cytosol | 3.5.1.38 | 903898.3.2454_15.peg or 903898.3.415_15.peg | -
L-aspartase | L-aspartate → Fumarate + Ammonium | cytosol | 4.3.1.1 | ACINNAV81_RS08995 | -
Aspartate Transaminase | 2-Oxoglutarate + L-aspartate ⇌ L-glutamate + Oxaloacetate | cytosol | 2.6.1.1 | 903898.3.1195.peg or 903898.3.1263.peg or 903898.3.1890.peg or 903898.3.2488.peg or 903898.3.2504.peg or 903898.3.3557.peg or 903898.3.3841.peg or 903898.3.615.peg | -

Genes: 903898.3.757.peg, 903898.3.3727.peg, 903898.3.1757_25.peg, 903898.3.573_26.peg, 903898.3.2919_23.peg, ACINNAV81_RS08995, 903898.3.1195.peg, 903898.3.1263.peg, 903898.3.1890.peg, 903898.3.2488.peg, 903898.3.2504.peg, 903898.3.3557.peg, 903898.3.3841.peg, 903898.3.615.peg, ACINNAV81_RS10555, ACINNAV81_RS18800, ACINNAV81_RS11640, 903898.3.2454_15.peg, 903898.3.415_15.peg